One subsystem of Roseibacterium-elongatum (paromita98/RECONSTRUCTION-OF-GENOME-SCALE-METABOLIC-MODEL), a genome-scale metabolic model of Roseicyclus elongatus: 8 reactions and 7 genes.

1. benzoylformate carboxy-lyase (benzaldehyde-forming), EC 4.1.1.7
   H+ + Benzoylformate → CO2 + Benzaldehyde  (cytosol)

2. Benzaldehyde:NAD+ oxidoreductase, EC 1.2.1.29
   H2O + NAD + Benzaldehyde ⇌ 2 H+ + NADH + Benzoate  (cytosol)
   Genes: NZ_CP004372_1_1262286_1260907 or NZ_CP004372_1_2198510_2197071 or NZ_CP004372_1_3537400_3535985 or NZ_CP004372_1_561590_560148 or NZ_CP004372_1_776143_774692

3. 4-Hydroxybenzoylformate carboxy-lyase, EC 4.1.1.7
   H+ + 4-Hydroxybenzoylformate → CO2 + p-Hydroxybenzaldehyde  (cytosol)

4. 4-hydroxybenzaldehyde:NAD+ oxidoreductase, EC 1.2.1.28
   H2O + NAD + p-Hydroxybenzaldehyde ⇌ 2 H+ + NADH + 4-Hydroxybenzoate  (cytosol)
   Genes: NZ_CP004372_1_1262286_1260907 or NZ_CP004372_1_2198510_2197071 or NZ_CP004372_1_3537400_3535985 or NZ_CP004372_1_561563_560139 or NZ_CP004372_1_776110_774680

5. p-Methylbenzaldehyde:NADP+ oxidoreductase, EC 1.2.1.28
   H2O + NADP + p-Tolualdehyde ⇌ 2 H+ + NADPH + Toluate  (cytosol)
   Genes: NZ_CP004372_1_1262286_1260907 or NZ_CP004372_1_2198510_2197071 or NZ_CP004372_1_3537400_3535985

6. rxn03934, EC 1.2.1.28
   H2O + NADP + o-Tolualdehyde ⇌ 2 H+ + NADPH + o-Toluate  (cytosol)
   Genes: NZ_CP004372_1_1262286_1260907 or NZ_CP004372_1_2198510_2197071 or NZ_CP004372_1_3537400_3535985

7. rxn03935, EC 1.2.1.28
   H2O + NADP + m-Tolualdehyde ⇌ 2 H+ + NADPH + m-toluate  (cytosol)
   Genes: NZ_CP004372_1_1262286_1260907 or NZ_CP004372_1_2198510_2197071 or NZ_CP004372_1_3537400_3535985

8. 3-hydroxybenzaldehyde:NAD+ oxidoreductase, EC 1.2.1.28
   H2O + NAD + 3-Hydroxybenzaldehyde ⇌ 2 H+ + NADH + 3-Hydroxybenzoate  (cytosol)
   Genes: NZ_CP004372_1_1262286_1260907 or NZ_CP004372_1_2198510_2197071 or NZ_CP004372_1_3537400_3535985 or NZ_CP004372_1_561563_560139 or NZ_CP004372_1_776110_774680

Subsystem: D-phenylglycine degradation